One subsystem of iNF517_reducedFVA_splitted (gabrieletaz/MINN), a genome-scale metabolic model of an organism or community that the file does not name: 15 reactions and 5 genes.
The model file names no subsystems; reactions are grouped by the subsystem or pathway that their identifiers have in BiGG, VMH, KEGG or MetaCyc, so a group may be only a fragment of its pathway.

1. Acetolactate synthase, EC 2.2.1.6
   H+ + 2 Pyruvate → (S)-2-Acetolactate + CO2  (cytosol)
   Genes: (LLMG_RS06480 or LLMG_RS06485 or LLMG_RS06470) or LLMG_RS06630
   Rhea 25252, 25251; KEGG R00226; MetaNetX MNXR95271

2. Ketol-acid reductoisomerase (2,3-dihydroxy-3-methylbutanoate), EC 1.1.1.86, 1.1.1.383
   (S)-2-Acetolactate + H+ + Nicotinamide adenine dinucleotide phosphate - reduced → (R)-2,3-Dihydroxy-3-methylbutanoate + Nicotinamide adenine dinucleotide phosphate  (cytosol)
   Rhea 22070, 22068; KEGG R04439; MetaNetX MNXR97523

3. Dihydroxy-acid dehydratase (2,3-dihydroxy-3-methylbutanoate), EC 4.2.1.9
   (R)-2,3-Dihydroxy-3-methylbutanoate → 3-Methyl-2-oxobutanoate + H2O  (cytosol)
   Genes: LLMG_RS06490
   Rhea 24810, 24811; KEGG R04441; MetaNetX MNXR97358

4. Valine transaminase, EC 2.6.1.42, 2.6.1.6
   3-Methyl-2-oxobutanoate + L-Glutamate → 2-Oxoglutarate + L-Valine  (cytosol)
   Rhea 24813, 24816; KEGG R01214; MetaNetX MNXR96230

5. Leucine transaminase, EC 2.6.1.42, 2.6.1.6, 2.6.1.67
   2-Oxoglutarate + L-Leucine → 4-Methyl-2-oxopentanoate + L-Glutamate  (cytosol)
   Rhea 18323, 18324; KEGG R01090; MetaNetX MNXR96229

6. Leucine transaminase, EC 2.6.1.42, 2.6.1.6, 2.6.1.67
   4-Methyl-2-oxopentanoate + L-Glutamate → 2-Oxoglutarate + L-Leucine  (cytosol)
   Rhea 18323, 18324; KEGG R01090; MetaNetX MNXR96229

7. Isoleucine transaminase, EC 2.6.1.42
   2-Oxoglutarate + L-Isoleucine → (S)-3-Methyl-2-oxopentanoate + L-Glutamate  (cytosol)
   Rhea 24803, 24802; KEGG R02199; MetaNetX MNXR96228

8. Isoleucine transaminase, EC 2.6.1.42
   (S)-3-Methyl-2-oxopentanoate + L-Glutamate → 2-Oxoglutarate + L-Isoleucine  (cytosol)
   Rhea 24803, 24802; KEGG R02199; MetaNetX MNXR96228

9. Valine transaminase, EC 2.6.1.42, 2.6.1.6
   2-Oxoglutarate + L-Valine → 3-Methyl-2-oxobutanoate + L-Glutamate  (cytosol)
   Rhea 24813, 24816; KEGG R01214; MetaNetX MNXR96230

10. Ketol-acid reductoisomerase (2,3-dihydroxy-3-methylbutanoate), EC 1.1.1.86, 1.1.1.383
   (R)-2,3-Dihydroxy-3-methylbutanoate + Nicotinamide adenine dinucleotide phosphate → (S)-2-Acetolactate + H+ + Nicotinamide adenine dinucleotide phosphate - reduced  (cytosol)
   Rhea 22070, 22068; KEGG R04439; MetaNetX MNXR97523

11. L-threonine deaminase, EC 4.3.1.19
   L-Threonine → 2-Oxobutanoate + Ammonium  (cytosol)
   Genes: LLMG_RS06480 or LLMG_RS06485 or LLMG_RS06470
   Rhea 22108, 22111; KEGG R00996; MetaNetX MNXR104714

12. 2-aceto-2-hydroxybutanoate synthase, EC 2.2.1.6
   2-Oxobutanoate + H+ + Pyruvate → (S)-2-Aceto-2-hydroxybutanoate + CO2  (cytosol)
   Genes: LLMG_RS06630
   Rhea 27657, 27655; KEGG R08648; MetaNetX MNXR95260

13. Ketol-acid reductoisomerase (2-Acetolactate), EC 1.1.1.86
   (S)-2-Aceto-2-hydroxybutanoate + H+ + Nicotinamide adenine dinucleotide phosphate - reduced → (R)-2,3-Dihydroxy-3-methylpentanoate + Nicotinamide adenine dinucleotide phosphate  (cytosol)
   Rhea 13496, 13494; MetaNetX MNXR100902

14. Dihydroxy-acid dehydratase (2,3-dihydroxy-3-methylpentanoate), EC 4.2.1.9
   (R)-2,3-Dihydroxy-3-methylpentanoate → (S)-3-Methyl-2-oxopentanoate + H2O  (cytosol)
   Genes: LLMG_RS06490
   Rhea 27694, 27696; KEGG R05070; MetaNetX MNXR97359

15. Ketol-acid reductoisomerase (2-Acetolactate), EC 1.1.1.86
   (R)-2,3-Dihydroxy-3-methylpentanoate + Nicotinamide adenine dinucleotide phosphate → (S)-2-Aceto-2-hydroxybutanoate + H+ + Nicotinamide adenine dinucleotide phosphate - reduced  (cytosol)
   Rhea 13496, 13494; MetaNetX MNXR100902

Subsystem: Valine, leucine, and isoleucine metabolism